AGORA2 Bacillus sp B jedd: Peptide metabolism
Organism: Bacillus sp B jedd
18 reactions and 5 genes.

reaction | equation | compartment | EC | gene rule | PMID
Hydrolysis of L-alanyl-L-aspartate | L-alanyl-L-aspartate + H2O <-> L-alanine + L-aspartate | cytosol | 3.4.11.23 | (BN1002_RS00270 or BN1002_RS02240) or BN1002_RS15875 or BN1002_RS12920 or BN1002_RS22220 or BN1002_RS22220 | -
Hydrolysis of L-alanyl-L-glutamine | L-alanyl-L-glutamine + H2O <-> L-alanine + L-glutamine | cytosol | 3.4.11.23 | (BN1002_RS00270 or BN1002_RS02240) or BN1002_RS15875 or BN1002_RS12920 or BN1002_RS22220 or BN1002_RS22220 | -
Hydrolysis of L-alanyl-L-glutamate | L-alanyl-L-glutamate + H2O <-> L-alanine + L-glutamate | cytosol | 3.4.11.23 | (BN1002_RS00270 or BN1002_RS02240) or BN1002_RS15875 or BN1002_RS12920 or BN1002_RS22220 or BN1002_RS22220 | -
Hydrolysis of L-alanylglycine | L-alanylglycine + H2O <-> L-alanine + Glycine | cytosol | 3.4.11.23 | (BN1002_RS02240 or BN1002_RS00270) or BN1002_RS15875 or BN1002_RS12920 or BN1002_RS22220 or BN1002_RS22220 | -
Hydrolysis of L-alanyl-L-histidine | L-alanyl-L-histidine + H2O <-> L-alanine + L-histidine | cytosol | 3.4.11.23 | (BN1002_RS00270 or BN1002_RS02240) or BN1002_RS15875 or BN1002_RS12920 or BN1002_RS22220 or BN1002_RS22220 | -
Hydrolysis of L-alanyl-L-leucine | L-alanyl-L-leucine + H2O <-> L-alanine + L-leucine | cytosol | 3.4.11.23 | (BN1002_RS02240 or BN1002_RS00270) or BN1002_RS15875 or BN1002_RS12920 or BN1002_RS22220 or BN1002_RS22220 | -
Hydrolysis of L-alanyl-L-threonine | L-alanyl-L-threonine + H2O <-> L-alanine + L-threonine | cytosol | 3.4.11.23 | (BN1002_RS00270 or BN1002_RS02240) or BN1002_RS15875 or BN1002_RS12920 or BN1002_RS22220 or BN1002_RS22220 | -
Hydrolysis of L-methionyl-L-alanine | H2O + L-methionyl-L-alanine <-> L-alanine + L-methionine | cytosol | 3.4.11.23 | (BN1002_RS00270 or BN1002_RS02240) or BN1002_RS15875 or BN1002_RS12920 or BN1002_RS22220 or BN1002_RS22220 | -
Hydrolysis of Glycyl-L-methionine | Glycyl-L-methionine + H2O <-> Glycine + L-methionine | cytosol | 3.4.11.23 | (BN1002_RS00270 or BN1002_RS02240) or BN1002_RS15875 or BN1002_RS12920 or BN1002_RS22220 or BN1002_RS22220 | -
Hydrolysis of Glycyl-L-asparagine | Glycyl-L-asparagine + H2O <-> L-asparagine + Glycine | cytosol | 3.4.11.23 | (BN1002_RS00270 or BN1002_RS02240) or BN1002_RS15875 or BN1002_RS12920 or BN1002_RS22220 or BN1002_RS22220 | -
Hydrolysis of Glycyl-L-aspartate | Glycyl-L-aspartate + H2O <-> L-aspartate + Glycine | cytosol | 3.4.11.23 | (BN1002_RS02240 or BN1002_RS00270) or BN1002_RS15875 or BN1002_RS12920 or BN1002_RS22220 or BN1002_RS22220 | -
Hydrolysis of Glycyl-L-glutamine | Glycyl-L-glutamine + H2O <-> L-glutamine + Glycine | cytosol | 3.4.11.23 | (BN1002_RS00270 or BN1002_RS02240) or BN1002_RS15875 or BN1002_RS12920 or BN1002_RS22220 or BN1002_RS22220 | -
Hydrolysis of Glycyl-L-glutamate | Glycyl-L-glutamate + H2O <-> L-glutamate + Glycine | cytosol | 3.4.11.23 | (BN1002_RS02240 or BN1002_RS00270) or BN1002_RS15875 or BN1002_RS12920 or BN1002_RS22220 or BN1002_RS22220 | -
Hydrolysis of Glycylleucine | Glycylleucine + H2O <-> Glycine + L-leucine | cytosol | 3.4.11.2 | (BN1002_RS00270 or BN1002_RS02240) or BN1002_RS15875 or BN1002_RS12920 or BN1002_RS22220 or BN1002_RS22220 | -
Hydrolysis of Glycylphenylalanine | Glycylphenylalanine + H2O <-> Glycine + L-phenylalanine | cytosol | 3.4.11.2 | (BN1002_RS00270 or BN1002_RS02240) or BN1002_RS15875 or BN1002_RS12920 or BN1002_RS22220 or BN1002_RS22220 | -
Hydrolysis of Prolylglycine | Glycylproline + H2O <-> Glycine + L-proline | cytosol | 3.4.13.18 | (BN1002_RS00270 or BN1002_RS02240) or BN1002_RS15875 or BN1002_RS12920 or BN1002_RS22220 or BN1002_RS22220 | -
Hydrolysis of Glycyl-L-tyrosine | Glycyl-L-tyrosine + H2O <-> Glycine + L-tyrosine | cytosol | 3.4.11.23 | (BN1002_RS00270 or BN1002_RS02240) or BN1002_RS15875 or BN1002_RS12920 or BN1002_RS22220 or BN1002_RS22220 | -
Gly-Cys aminopeptidase | Gly-Cys + H2O -> L-cysteine + Glycine | cytosol | - | (BN1002_RS00270 or BN1002_RS02240) or BN1002_RS15875 or BN1002_RS12920 or BN1002_RS22220 or BN1002_RS22220 | -

Genes: BN1002_RS00270, BN1002_RS02240, BN1002_RS15875, BN1002_RS12920, BN1002_RS22220